Biosynthesis of secondary metabolites - Kribbella qitaiheensis (part 1 of 3)
KEGG pathway kqi01110
Organism: Kribbella qitaiheensis (Prokaryotes > Bacteria > Actinomycetota > Kribbella)
Derived from the reference map by orthology, which does not show that the pathway is active here.
Class: Pathway map

[Histidine biosynthesis, PRPP => histidine (module M00026, complete in this genome)]
(1) 5-Phospho-alpha-D-ribose 1-diphosphate <=> 1-(5-Phospho-D-ribosyl)-ATP. 1-(5-Phospho-D-ribosyl)-ATP + Diphosphate <=> ATP + 5-Phospho-alpha-D-ribose 1-diphosphate (R01071, EC 2.4.2.17). Catalysed by ATP phosphoribosyltransferase: F1D05_08455.
(2) 1-(5-Phospho-D-ribosyl)-ATP <=> Phosphoribosyl-AMP. 1-(5-Phospho-D-ribosyl)-ATP + H2O <=> Phosphoribosyl-AMP + Diphosphate (R04035, EC 3.6.1.31). Catalysed by phosphoribosyl-ATP pyrophosphohydrolase: F1D05_08460.
(3) Phosphoribosyl-AMP <=> 5-(5-Phospho-D-ribosylaminoformimino)-1-(5-phosphoribosyl)-imidazole-4-carboxamide. Phosphoribosyl-AMP + H2O <=> 5-(5-Phospho-D-ribosylaminoformimino)-1-(5-phosphoribosyl)-imidazole-4-carboxamide (R04037, EC 3.5.4.19). Catalysed by phosphoribosyl-AMP cyclohydrolase: hisI (F1D05_35745).
(4) 5-(5-Phospho-D-ribosylaminoformimino)-1-(5-phosphoribosyl)-imidazole-4-carboxamide <=> N-(5'-Phospho-D-1'-ribulosylformimino)-5-amino-1-(5''-phospho-D-ribosyl)-4-imidazolecarboxamide (R04640, EC 5.3.1.16). Catalysed by phosphoribosyl isomerase A: priA (F1D05_35585).
(5) N-(5'-Phospho-D-1'-ribulosylformimino)-5-amino-1-(5''-phospho-D-ribosyl)-4-imidazolecarboxamide <=> D-erythro-1-(Imidazol-4-yl)glycerol 3-phosphate. N-(5'-Phospho-D-1'-ribulosylformimino)-5-amino-1-(5''-phospho-D-ribosyl)-4-imidazolecarboxamide + L-Glutamine <=> D-erythro-1-(Imidazol-4-yl)glycerol 3-phosphate + 1-(5'-Phosphoribosyl)-5-amino-4-imidazolecarboxamide + L-Glutamate (R04558, EC 4.3.2.10). Catalysed by imidazole glycerol-phosphate synthase subunit HisF: hisF (F1D05_35620); imidazole glycerol-phosphate synthase subunit HisH: hisH (F1D05_35065).
(6) D-erythro-1-(Imidazol-4-yl)glycerol 3-phosphate <=> 3-(Imidazol-4-yl)-2-oxopropyl phosphate. D-erythro-1-(Imidazol-4-yl)glycerol 3-phosphate <=> 3-(Imidazol-4-yl)-2-oxopropyl phosphate + H2O (R03457, EC 4.2.1.19). Catalysed by imidazoleglycerol-phosphate dehydratase: hisB (F1D05_35060).
(7) 3-(Imidazol-4-yl)-2-oxopropyl phosphate <=> L-Histidinol phosphate. L-Histidinol phosphate + 2-Oxoglutarate <=> 3-(Imidazol-4-yl)-2-oxopropyl phosphate + L-Glutamate (R03243, EC 2.6.1.9). Catalysed by histidinol-phosphate aminotransferase: hisC (F1D05_19305), F1D05_21685, F1D05_35055.
(8) L-Histidinol phosphate <=> L-Histidinol. L-Histidinol phosphate + H2O <=> L-Histidinol + Orthophosphate (R03013, EC 3.1.3.15). Catalysed by histidinol-phosphatase (PHP family): F1D05_01125; histidinol-phosphatase: hisN (F1D05_09070), F1D05_11950.
(9) L-Histidinol <=> L-Histidinal. L-Histidinol + NAD+ <=> L-Histidinal + NADH + H+ (R03012, EC 1.1.1.23). Catalysed by histidinol dehydrogenase: hisD (F1D05_35050).
(10) L-Histidinal <=> L-Histidine. L-Histidinal + H2O + NAD+ <=> L-Histidine + NADH + H+ (R01163, EC 1.1.1.23). Catalysed by histidinol dehydrogenase: hisD.

[Siroheme biosynthesis, glutamyl-tRNA => siroheme (module M00846, complete in this genome)]
(1) L-Glutamyl-tRNA(Glu) <=> (S)-4-Amino-5-oxopentanoate. L-Glutamyl-tRNA(Glu) + NADPH + H+ <=> (S)-4-Amino-5-oxopentanoate + tRNA(Glu) + NADP+ (R04109, EC 1.2.1.70). Catalysed by glutamyl-tRNA reductase: F1D05_16600.
(2) (S)-4-Amino-5-oxopentanoate <=> 5-Aminolevulinate. 5-Aminolevulinate <=> (S)-4-Amino-5-oxopentanoate (R02272, EC 5.4.3.8). Catalysed by glutamate-1-semialdehyde 2,1-aminomutase: hemL (F1D05_16385).
(3) 5-Aminolevulinate <=> Porphobilinogen. 2 5-Aminolevulinate <=> Porphobilinogen + 2 H2O (R00036, EC 4.2.1.24). Catalysed by porphobilinogen synthase: hemB (F1D05_16585).
(4) Porphobilinogen <=> Hydroxymethylbilane. 4 Porphobilinogen + H2O <=> Hydroxymethylbilane + 4 Ammonia (R00084, EC 2.5.1.61). Catalysed by hydroxymethylbilane synthase: hemC (F1D05_16595).
(5) Hydroxymethylbilane <=> Uroporphyrinogen III. Hydroxymethylbilane <=> Uroporphyrinogen III + H2O (R03165, EC 4.2.1.75). Catalysed by uroporphyrinogen-III synthase: F1D05_26980; uroporphyrinogen III methyltransferase / synthase: F1D05_16590.
(6) Uroporphyrinogen III <=> Precorrin 2. 2 S-Adenosyl-L-methionine + Uroporphyrinogen III <=> 2 S-Adenosyl-L-homocysteine + Precorrin 2 (R03194, EC 2.1.1.107). Catalysed by uroporphyrin-III C-methyltransferase / precorrin-2 dehydrogenase / sirohydrochlorin ferrochelatase: cobA (F1D05_03540); uroporphyrinogen III methyltransferase / synthase: F1D05_16590.
(7) Precorrin 2 <=> Sirohydrochlorin. Precorrin 2 + NAD+ <=> Sirohydrochlorin + NADH + H+ (R03947, EC 1.3.1.76). Catalysed by uroporphyrin-III C-methyltransferase / precorrin-2 dehydrogenase / sirohydrochlorin ferrochelatase: cobA.
(8) Sirohydrochlorin <=> Siroheme. Siroheme + 2 H+ <=> Fe2+ + Sirohydrochlorin (R02864, EC 4.99.1.4). Catalysed by uroporphyrin-III C-methyltransferase / precorrin-2 dehydrogenase / sirohydrochlorin ferrochelatase: cobA.

[Threonine biosynthesis, aspartate => homoserine => threonine (module M00018, complete in this genome)]
(1) L-Aspartate <=> 4-Phospho-L-aspartate. ATP + L-Aspartate <=> ADP + 4-Phospho-L-aspartate (R00480, EC 2.7.2.4). Catalysed by aspartate kinase: F1D05_22795.
(2) 4-Phospho-L-aspartate <=> L-Aspartate 4-semialdehyde. L-Aspartate 4-semialdehyde + Orthophosphate + NADP+ <=> 4-Phospho-L-aspartate + NADPH + H+ (R02291, EC 1.2.1.11). Catalysed by aspartate-semialdehyde dehydrogenase: F1D05_22800, F1D05_31935.
(3) L-Aspartate 4-semialdehyde <=> L-Homoserine. L-Homoserine + NAD+ <=> L-Aspartate 4-semialdehyde + NADH + H+ (R01773, EC 1.1.1.3). Catalysed by homoserine dehydrogenase: F1D05_07675. Alternatively: L-Homoserine + NADP+ <=> L-Aspartate 4-semialdehyde + NADPH + H+ (R01775, EC 1.1.1.3). Catalysed by homoserine dehydrogenase: F1D05_07675.
(4) L-Homoserine <=> O-Phospho-L-homoserine. ATP + L-Homoserine <=> ADP + O-Phospho-L-homoserine (R01771, EC 2.7.1.39). Catalysed by homoserine kinase: F1D05_07665.
(5) O-Phospho-L-homoserine <=> L-Threonine. O-Phospho-L-homoserine + H2O <=> L-Threonine + Orthophosphate (R01466, EC 4.2.3.1). Catalysed by threonine synthase: F1D05_07105, F1D05_07670, F1D05_25970.

[Leucine biosynthesis, 2-oxoisovalerate => 2-oxoisocaproate (module M00432, complete in this genome)]
(1) 3-Methyl-2-oxobutanoic acid + Acetyl-CoA <=> alpha-Isopropylmalate. alpha-Isopropylmalate + CoA <=> Acetyl-CoA + 3-Methyl-2-oxobutanoic acid + H2O (R01213, EC 2.3.3.13). Catalysed by 2-isopropylmalate synthase: F1D05_06690, leuA (F1D05_32145).
(2) alpha-Isopropylmalate <=> (2R,3S)-3-Isopropylmalate. alpha-Isopropylmalate <=> 2-Isopropylmaleate + H2O (R03968, EC 4.2.1.33). Catalysed by 3-isopropylmalate/(R)-2-methylmalate dehydratase large subunit: leuC (F1D05_06600); 3-isopropylmalate/(R)-2-methylmalate dehydratase small subunit: leuD (F1D05_06595). Then: (2R,3S)-3-Isopropylmalate <=> 2-Isopropylmaleate + H2O (R04001, EC 4.2.1.33). Catalysed by 3-isopropylmalate/(R)-2-methylmalate dehydratase large subunit: leuC; 3-isopropylmalate/(R)-2-methylmalate dehydratase small subunit: leuD.
(3) (2R,3S)-3-Isopropylmalate => 4-Methyl-2-oxopentanoate. (2R,3S)-3-Isopropylmalate + NAD+ <=> (2S)-2-Isopropyl-3-oxosuccinate + NADH + H+ (R04426, EC 1.1.1.85). Catalysed by 3-isopropylmalate dehydrogenase: F1D05_06750. Then: 4-Methyl-2-oxopentanoate + CO2 <=> (2S)-2-Isopropyl-3-oxosuccinate (R01652). Non-enzymatic.

[C10-C20 isoprenoid biosynthesis, bacteria (module M00364, complete in this genome)]
(1) Dimethylallyl diphosphate + Isopentenyl diphosphate <=> Geranyl diphosphate. Dimethylallyl diphosphate + Isopentenyl diphosphate <=> Diphosphate + Geranyl diphosphate (R01658, EC 2.5.1.1). Catalysed by geranylgeranyl diphosphate synthase, type I: F1D05_34780.
(2) Geranyl diphosphate + Isopentenyl diphosphate <=> trans,trans-Farnesyl diphosphate. Geranyl diphosphate + Isopentenyl diphosphate <=> Diphosphate + trans,trans-Farnesyl diphosphate (R02003, EC 2.5.1.10). Catalysed by geranylgeranyl diphosphate synthase, type I: F1D05_34780.
(3) trans,trans-Farnesyl diphosphate + Isopentenyl diphosphate <=> Geranylgeranyl diphosphate. trans,trans-Farnesyl diphosphate + Isopentenyl diphosphate <=> Diphosphate + Geranylgeranyl diphosphate (R02061, EC 2.5.1.29). Catalysed by geranylgeranyl diphosphate synthase, type I: F1D05_34780.

[Heme biosynthesis, plants and bacteria, glutamate => heme (module M00121, partly present)]
(1) L-Glutamate <=> L-Glutamyl-tRNA(Glu). tRNA(Glu) + L-Glutamate + ATP <=> L-Glutamyl-tRNA(Glu) + Diphosphate + AMP (R05578, EC 6.1.1.17). Catalysed by glutamyl-tRNA synthetase: F1D05_06630.
(2) L-Glutamyl-tRNA(Glu) <=> (S)-4-Amino-5-oxopentanoate. Reaction R04109 (F1D05_16600), as in step 1 of module M00846.
(3) (S)-4-Amino-5-oxopentanoate <=> 5-Aminolevulinate. Reaction R02272 (hemL), as in step 2 of module M00846.
(4) 5-Aminolevulinate <=> Porphobilinogen. Reaction R00036 (hemB), as in step 3 of module M00846.
(5) Porphobilinogen <=> Hydroxymethylbilane. Reaction R00084 (hemC), as in step 4 of module M00846.
(6) Hydroxymethylbilane <=> Uroporphyrinogen III. Reaction R03165 (F1D05_26980, F1D05_16590), as in step 5 of module M00846.
(7) Uroporphyrinogen III <=> Coproporphyrinogen III. Uroporphyrinogen III <=> Coproporphyrinogen III + 4 CO2 (R03197, EC 4.1.1.37). Catalysed by uroporphyrinogen decarboxylase: hemE (F1D05_36980).
(8) Coproporphyrinogen III <=> Protoporphyrinogen IX. Reaction R03220 or R06895. No gene is listed for this step.
(9) Protoporphyrinogen IX <=> Protoporphyrin. Protoporphyrinogen IX + 3 Oxygen <=> Protoporphyrin + 3 Hydrogen peroxide (R03222, EC 1.3.3.4). Catalysed by protoporphyrinogen/coproporphyrinogen III oxidase: hemG (F1D05_36990). Alternatively: Protoporphyrinogen IX + 3 Quinone <=> Protoporphyrin + 3 Hydroquinone (R09489, EC 1.3.5.3). Catalysed by menaquinone-dependent protoporphyrinogen oxidase: F1D05_02505.
(10) Protoporphyrin <=> Heme. Protoporphyrin + Fe2+ <=> Heme + 2 H+ (R00310, EC 4.98.1.1). Catalysed by protoporphyrin/coproporphyrin ferrochelatase: F1D05_36690.

[C5 isoprenoid biosynthesis, non-mevalonate pathway (module M00096, partly present)]
(1) D-Glyceraldehyde 3-phosphate + Pyruvate <=> 1-Deoxy-D-xylulose 5-phosphate. Pyruvate + D-Glyceraldehyde 3-phosphate <=> 1-Deoxy-D-xylulose 5-phosphate + CO2 (R05636, EC 2.2.1.7). Catalysed by 1-deoxy-D-xylulose-5-phosphate synthase: dxs (F1D05_36900).
(2) 1-Deoxy-D-xylulose 5-phosphate <=> 2-C-Methyl-D-erythritol 4-phosphate. 2-C-Methyl-D-erythritol 4-phosphate + NADP+ <=> 1-Deoxy-D-xylulose 5-phosphate + NADPH + H+ (R05688, EC 1.1.1.267). Catalysed by 1-deoxy-D-xylulose-5-phosphate reductoisomerase: F1D05_35500.
(3) 2-C-Methyl-D-erythritol 4-phosphate <=> 4-(Cytidine 5'-diphospho)-2-C-methyl-D-erythritol. 2-C-Methyl-D-erythritol 4-phosphate + CTP <=> 4-(Cytidine 5'-diphospho)-2-C-methyl-D-erythritol + Diphosphate (R05633, EC 2.7.7.60). Catalysed by 2-C-methyl-D-erythritol 4-phosphate cytidylyltransferase: F1D05_25170.
(4) 4-(Cytidine 5'-diphospho)-2-C-methyl-D-erythritol <=> 2-Phospho-4-(cytidine 5'-diphospho)-2-C-methyl-D-erythritol. 4-(Cytidine 5'-diphospho)-2-C-methyl-D-erythritol + ATP <=> 2-Phospho-4-(cytidine 5'-diphospho)-2-C-methyl-D-erythritol + ADP (R05634, EC 2.7.1.148). Catalysed by 4-diphosphocytidyl-2-C-methyl-D-erythritol kinase: F1D05_12930.
(5) 2-Phospho-4-(cytidine 5'-diphospho)-2-C-methyl-D-erythritol <=> 2-C-Methyl-D-erythritol 2,4-cyclodiphosphate. Reaction R05637. No gene is listed for this step.
(6) 2-C-Methyl-D-erythritol 2,4-cyclodiphosphate <=> 1-Hydroxy-2-methyl-2-butenyl 4-diphosphate. 2-C-Methyl-D-erythritol 2,4-cyclodiphosphate + 2 Reduced ferredoxin <=> 1-Hydroxy-2-methyl-2-butenyl 4-diphosphate + H2O + 2 Oxidized ferredoxin (R08689, EC 1.17.7.1). Catalysed by (E)-4-hydroxy-3-methylbut-2-enyl-diphosphate synthase: ispG (F1D05_35510). Alternatively: 1-Hydroxy-2-methyl-2-butenyl 4-diphosphate + H2O + Oxidized flavodoxin <=> 2-C-Methyl-D-erythritol 2,4-cyclodiphosphate + Reduced flavodoxin (R10859, EC 1.17.7.3). Catalysed by (E)-4-hydroxy-3-methylbut-2-enyl-diphosphate synthase: ispG.
(7) 1-Hydroxy-2-methyl-2-butenyl 4-diphosphate <=> Isopentenyl diphosphate. 1-Hydroxy-2-methyl-2-butenyl 4-diphosphate + 2 Reduced ferredoxin + 2 H+ <=> Isopentenyl diphosphate + 2 Oxidized ferredoxin + H2O (R05884, EC 1.17.7.4). Catalysed by 4-hydroxy-3-methylbut-2-en-1-yl diphosphate reductase: F1D05_12110.
(8) Isopentenyl diphosphate <=> Dimethylallyl diphosphate (R01123, EC 5.3.3.2). Catalysed by isopentenyl-diphosphate Delta-isomerase: F1D05_29180.

[Lysine biosynthesis, DAP aminotransferase pathway, aspartate => lysine (module M00527, partly present)]
(1) L-Aspartate <=> 4-Phospho-L-aspartate. Reaction R00480 (F1D05_22795), as in step 1 of module M00018.
(2) 4-Phospho-L-aspartate <=> L-Aspartate 4-semialdehyde. Reaction R02291 (F1D05_22800, F1D05_31935), as in step 2 of module M00018.
(3) L-Aspartate 4-semialdehyde <=> (2S,4S)-4-Hydroxy-2,3,4,5-tetrahydrodipicolinate. L-Aspartate 4-semialdehyde + Pyruvate <=> (2S,4S)-4-Hydroxy-2,3,4,5-tetrahydrodipicolinate + H2O (R10147, EC 4.3.3.7). Catalysed by 4-hydroxy-tetrahydrodipicolinate synthase: F1D05_04530, dapA (F1D05_35320).
(4) (2S,4S)-4-Hydroxy-2,3,4,5-tetrahydrodipicolinate <=> 2,3,4,5-Tetrahydrodipicolinate. 2,3,4,5-Tetrahydrodipicolinate + NAD+ + H2O <=> (2S,4S)-4-Hydroxy-2,3,4,5-tetrahydrodipicolinate + NADH + H+ (R04198, EC 1.17.1.8). Catalysed by 4-hydroxy-tetrahydrodipicolinate reductase: F1D05_35240. Alternatively: 2,3,4,5-Tetrahydrodipicolinate + NADP+ + H2O <=> (2S,4S)-4-Hydroxy-2,3,4,5-tetrahydrodipicolinate + NADPH + H+ (R04199, EC 1.17.1.8). Catalysed by 4-hydroxy-tetrahydrodipicolinate reductase: F1D05_35240.
(5) 2,3,4,5-Tetrahydrodipicolinate <=> LL-2,6-Diaminoheptanedioate. Reaction R07613. No gene is listed for this step.
(6) LL-2,6-Diaminoheptanedioate <=> meso-2,6-Diaminoheptanedioate (R02735, EC 5.1.1.7). Catalysed by diaminopimelate epimerase: F1D05_05795, dapF (F1D05_10340).
(7) meso-2,6-Diaminoheptanedioate <=> L-Lysine. meso-2,6-Diaminoheptanedioate <=> L-Lysine + CO2 (R00451, EC 4.1.1.20). Catalysed by diaminopimelate decarboxylase: lysA (F1D05_07680).

[Riboflavin biosynthesis, plants and bacteria, GTP => riboflavin/FMN/FAD (module M00125, partly present)]
(1) GTP <=> 2,5-Diamino-6-(5-phospho-D-ribosylamino)pyrimidin-4(3H)-one. GTP + 4 H2O <=> Formate + 2,5-Diamino-6-(5-phospho-D-ribosylamino)pyrimidin-4(3H)-one + 2 Orthophosphate (R00425, EC 3.5.4.25). Catalysed by 3,4-dihydroxy 2-butanone 4-phosphate synthase / GTP cyclohydrolase II: F1D05_08515.
(2) 2,5-Diamino-6-(5-phospho-D-ribosylamino)pyrimidin-4(3H)-one <=> 5-Amino-6-(5'-phosphoribosylamino)uracil. 2,5-Diamino-6-(5-phospho-D-ribosylamino)pyrimidin-4(3H)-one + H2O <=> 5-Amino-6-(5'-phosphoribosylamino)uracil + Ammonia (R03459, EC 3.5.4.26). Catalysed by diaminohydroxyphosphoribosylaminopyrimidine deaminase / 5-amino-6-(5-phosphoribosylamino)uracil reductase: ribD (F1D05_08530).
(3) 5-Amino-6-(5'-phosphoribosylamino)uracil <=> 5-Amino-6-(5'-phospho-D-ribitylamino)uracil. 5-Amino-6-(5'-phospho-D-ribitylamino)uracil + NADP+ <=> 5-Amino-6-(5'-phosphoribosylamino)uracil + NADPH + H+ (R03458, EC 1.1.1.193). Catalysed by diaminohydroxyphosphoribosylaminopyrimidine deaminase / 5-amino-6-(5-phosphoribosylamino)uracil reductase: ribD.
(4) 5-Amino-6-(5'-phospho-D-ribitylamino)uracil <=> 5-Amino-6-(1-D-ribitylamino)uracil. 5-Amino-6-(5'-phospho-D-ribitylamino)uracil + H2O <=> 5-Amino-6-(1-D-ribitylamino)uracil + Orthophosphate (R07280, EC 3.1.3.104). Catalysed by FMN hydrolase / 5-amino-6-(5-phospho-D-ribitylamino)uracil phosphatase: F1D05_09800.
(5) New starting compound: D-Ribulose 5-phosphate <=> L-3,4-Dihydroxybutan-2-one 4-phosphate. D-Ribulose 5-phosphate <=> L-3,4-Dihydroxybutan-2-one 4-phosphate + Formate (R07281, EC 4.1.99.12). Catalysed by 3,4-dihydroxy 2-butanone 4-phosphate synthase / GTP cyclohydrolase II: F1D05_08515.
(6) 5-Amino-6-(1-D-ribitylamino)uracil + L-3,4-Dihydroxybutan-2-one 4-phosphate <=> 6,7-Dimethyl-8-(D-ribityl)lumazine. 5-Amino-6-(1-D-ribitylamino)uracil + L-3,4-Dihydroxybutan-2-one 4-phosphate <=> 6,7-Dimethyl-8-(D-ribityl)lumazine + 2 H2O + Orthophosphate (R04457, EC 2.5.1.78). Catalysed by 6,7-dimethyl-8-ribityllumazine synthase: F1D05_08510.
(7) 6,7-Dimethyl-8-(D-ribityl)lumazine <=> Riboflavin. 2 6,7-Dimethyl-8-(D-ribityl)lumazine <=> Riboflavin + 5-Amino-6-(1-D-ribitylamino)uracil (R00066, EC 2.5.1.9). Catalysed by riboflavin synthase: F1D05_08525.
(8) Riboflavin <=> FMN. Reaction R00549. No gene is listed for this step.
(9) FMN <=> FAD. Reaction R00161. No gene is listed for this step.

[Menaquinone biosynthesis, chorismate (+ polyprenyl-PP) => menaquinol (module M00116, partly present)]
(1) Chorismate <=> Isochorismate (R01717, EC 5.4.4.2). Catalysed by menaquinone-specific isochorismate synthase: F1D05_16160.
(2) Isochorismate <=> 2-Succinyl-5-enolpyruvyl-6-hydroxy-3-cyclohexene-1-carboxylate. Isochorismate + 2-Oxoglutarate <=> 2-Succinyl-5-enolpyruvyl-6-hydroxy-3-cyclohexene-1-carboxylate + CO2 (R08165, EC 2.2.1.9). Catalysed by 2-succinyl-5-enolpyruvyl-6-hydroxy-3-cyclohexene-1-carboxylate synthase: menD (F1D05_16270).
(3) 2-Succinyl-5-enolpyruvyl-6-hydroxy-3-cyclohexene-1-carboxylate <=> (1R,6R)-6-Hydroxy-2-succinylcyclohexa-2,4-diene-1-carboxylate. Reaction R08166. No gene is listed for this step.
(4) (1R,6R)-6-Hydroxy-2-succinylcyclohexa-2,4-diene-1-carboxylate <=> 2-Succinylbenzoate. 2-Succinylbenzoate + H2O <=> (1R,6R)-6-Hydroxy-2-succinylcyclohexa-2,4-diene-1-carboxylate (R04031, EC 4.2.1.113). Catalysed by o-succinylbenzoate synthase: menC (F1D05_06970), F1D05_16275.
(5) 2-Succinylbenzoate <=> 2-Succinylbenzoyl-CoA. ATP + 2-Succinylbenzoate + CoA <=> AMP + Diphosphate + 2-Succinylbenzoyl-CoA (R04030, EC 6.2.1.26). Catalysed by o-succinylbenzoate---CoA ligase: F1D05_16280.
(6) 2-Succinylbenzoyl-CoA <=> 1,4-Dihydroxy-2-naphthoyl-CoA. 2-Succinylbenzoyl-CoA <=> 1,4-Dihydroxy-2-naphthoyl-CoA + H2O (R07263, EC 4.1.3.36). Catalysed by naphthoate synthase: F1D05_22325.
(7) 1,4-Dihydroxy-2-naphthoyl-CoA <=> 1,4-Dihydroxy-2-naphthoate. Reaction R07262. No gene is listed for this step.
(8) 1,4-Dihydroxy-2-naphthoate + all-trans-Polyprenyl diphosphate <=> Demethylmenaquinol. all-trans-Polyprenyl diphosphate + 1,4-Dihydroxy-2-naphthoate <=> Demethylmenaquinol + Diphosphate + CO2 (R10757, EC 2.5.1.74). Catalysed by 1,4-dihydroxy-2-naphthoate polyprenyltransferase: F1D05_16285.
(9) Demethylmenaquinol <=> Menaquinol. Demethylmenaquinol + S-Adenosyl-L-methionine <=> Menaquinol + S-Adenosyl-L-homocysteine (R09736, EC 2.1.1.163). Catalysed by demethylmenaquinone methyltransferase / 2-methoxy-6-polyprenyl-1,4-benzoquinol methylase: F1D05_16155.

[Valine/isoleucine biosynthesis, pyruvate => valine / 2-oxobutanoate => isoleucine (module M00019, partly present)]
(1) Pyruvate <=> (S)-2-Acetolactate. (S)-2-Acetolactate + CO2 <=> 2 Pyruvate (R00226, EC 2.2.1.6). Catalysed by acetolactate synthase I/II/III large subunit: F1D05_06810; acetolactate synthase I/III small subunit: ilvN (F1D05_06805).
(2) (S)-2-Acetolactate <=> 3-Hydroxy-3-methyl-2-oxobutanoic acid. Reaction R05071. No gene is listed for this step.
(3) 3-Hydroxy-3-methyl-2-oxobutanoic acid <=> (R)-2,3-Dihydroxy-3-methylbutanoate. Reaction R04440. No gene is listed for this step.
(4) (R)-2,3-Dihydroxy-3-methylbutanoate <=> 3-Methyl-2-oxobutanoic acid. (R)-2,3-Dihydroxy-3-methylbutanoate <=> 3-Methyl-2-oxobutanoic acid + H2O (R04441, EC 4.2.1.9). Catalysed by dihydroxy-acid dehydratase: ilvD (F1D05_06815), ilvD (F1D05_35030).
(5) 3-Methyl-2-oxobutanoic acid <=> L-Valine. L-Valine + 2-Oxoglutarate <=> 3-Methyl-2-oxobutanoic acid + L-Glutamate (R01214, EC 2.6.1.42). Catalysed by branched-chain amino acid aminotransferase: F1D05_06745, F1D05_09385.
(6) New starting compound: 2-Oxobutanoate <=> (S)-2-Aceto-2-hydroxybutanoate. Pyruvate + 2-Oxobutanoate <=> (S)-2-Aceto-2-hydroxybutanoate + CO2 (R08648, EC 2.2.1.6). Catalysed by acetolactate synthase I/II/III large subunit: F1D05_06810; acetolactate synthase I/III small subunit: ilvN.
(7) (S)-2-Aceto-2-hydroxybutanoate <=> (R)-3-Hydroxy-3-methyl-2-oxopentanoate. Reaction R05069. No gene is listed for this step.
(8) (R)-3-Hydroxy-3-methyl-2-oxopentanoate <=> (R)-2,3-Dihydroxy-3-methylpentanoate. Reaction R05068. No gene is listed for this step.
(9) (R)-2,3-Dihydroxy-3-methylpentanoate <=> (S)-3-Methyl-2-oxopentanoic acid. (R)-2,3-Dihydroxy-3-methylpentanoate <=> (S)-3-Methyl-2-oxopentanoic acid + H2O (R05070, EC 4.2.1.9). Catalysed by dihydroxy-acid dehydratase: ilvD.
(10) (S)-3-Methyl-2-oxopentanoic acid <=> L-Isoleucine. L-Isoleucine + 2-Oxoglutarate <=> (S)-3-Methyl-2-oxopentanoic acid + L-Glutamate (R02199, EC 2.6.1.42). Catalysed by branched-chain amino acid aminotransferase: F1D05_06745, F1D05_09385.

[Shikimate pathway, phosphoenolpyruvate + erythrose-4P => chorismate (module M00022, partly present)]
(1) Phosphoenolpyruvate + D-Erythrose 4-phosphate <=> 2-Dehydro-3-deoxy-D-arabino-heptonate 7-phosphate. Phosphoenolpyruvate + D-Erythrose 4-phosphate + H2O <=> 2-Dehydro-3-deoxy-D-arabino-heptonate 7-phosphate + Orthophosphate (R01826, EC 2.5.1.54). Catalysed by 3-deoxy-7-phosphoheptulonate synthase: F1D05_34620.
(2) 2-Dehydro-3-deoxy-D-arabino-heptonate 7-phosphate <=> 3-Dehydroquinate. 2-Dehydro-3-deoxy-D-arabino-heptonate 7-phosphate <=> 3-Dehydroquinate + Orthophosphate (R03083, EC 4.2.3.4). Catalysed by 3-dehydroquinate synthase: F1D05_00565.
(3) 3-Dehydroquinate <=> 3-Dehydroshikimate. 3-Dehydroquinate <=> 3-Dehydroshikimate + H2O (R03084, EC 4.2.1.10). Catalysed by 3-dehydroquinate dehydratase II: aroQ (F1D05_00590).
(4) 3-Dehydroshikimate <=> Shikimate. Reaction R02413. No gene is listed for this step.
(5) Shikimate <=> Shikimate 3-phosphate. ATP + Shikimate <=> ADP + Shikimate 3-phosphate (R02412, EC 2.7.1.71). Catalysed by shikimate kinase: F1D05_00560.
(6) Shikimate 3-phosphate <=> 5-O-(1-Carboxyvinyl)-3-phosphoshikimate. Phosphoenolpyruvate + Shikimate 3-phosphate <=> Orthophosphate + 5-O-(1-Carboxyvinyl)-3-phosphoshikimate (R03460, EC 2.5.1.19). Catalysed by 3-phosphoshikimate 1-carboxyvinyltransferase: aroA (F1D05_09055).
(7) 5-O-(1-Carboxyvinyl)-3-phosphoshikimate <=> Chorismate. 5-O-(1-Carboxyvinyl)-3-phosphoshikimate <=> Chorismate + Orthophosphate (R01714, EC 4.2.3.5). Catalysed by chorismate synthase: aroC (F1D05_00555).

[Glyoxylate cycle (module M00012, partly present)]
(1) Acetyl-CoA + Oxaloacetate <=> Citrate. Citrate + CoA <=> Acetyl-CoA + H2O + Oxaloacetate (R00351, EC 2.3.3.1). Catalysed by citrate synthase: F1D05_07195, F1D05_07200, F1D05_14020, F1D05_15100.
(2) Citrate <=> cis-Aconitate. Citrate <=> cis-Aconitate + H2O (R01325, EC 4.2.1.3). Catalysed by aconitate hydratase A / 2-methylisocitrate dehydratase: acnA (F1D05_36780).
(3) cis-Aconitate <=> Isocitrate. Isocitrate <=> cis-Aconitate + H2O (R01900, EC 4.2.1.3). Catalysed by aconitate hydratase A / 2-methylisocitrate dehydratase: acnA.
(4) Isocitrate <=> Glyoxylate. Reaction R00479. No gene is listed for this step.
(5) Acetyl-CoA + Glyoxylate <=> (S)-Malate. (S)-Malate + CoA <=> Acetyl-CoA + H2O + Glyoxylate (R00472, EC 2.3.3.9). Catalysed by malate synthase: aceB (F1D05_24115).
(6) (S)-Malate <=> Oxaloacetate. (S)-Malate + NAD+ <=> Oxaloacetate + NADH + H+ (R00342, EC 1.1.1.37). Catalysed by malate dehydrogenase: F1D05_26230.

[Trehalose biosynthesis, D-glucose-1P => trehalose (module M00565, partly present)]
(1) D-Glucose 1-phosphate <=> ADP-glucose. ATP + D-Glucose 1-phosphate <=> Diphosphate + ADP-glucose (R00948, EC 2.7.7.27). Catalysed by glucose-1-phosphate adenylyltransferase: glgC (F1D05_11690).
(2) ADP-glucose <=> Amylose. Reaction R02421. No gene is listed for this step.
(3) Amylose <=> Starch (R02110, EC 2.4.1.18). Catalysed by 1,4-alpha-glucan branching enzyme: glgB (F1D05_07160).
(4) Starch <=> Maltodextrin. Starch + n H2O <=> (n+1) Maltodextrin (R11261, EC 3.2.1.68). Catalysed by isoamylase: glgX (F1D05_07045), glgX (F1D05_24165).
(5) Maltodextrin <=> 1-alpha-D-[(1->4)-alpha-D-Glucosyl](n-1)-alpha-D-glucopyranoside (R01824, EC 5.4.99.15). Catalysed by (1->4)-alpha-D-glucan 1-alpha-D-glucosylmutase: treY (F1D05_24170).
(6) 1-alpha-D-[(1->4)-alpha-D-Glucosyl](n-1)-alpha-D-glucopyranoside <=> alpha,alpha-Trehalose. 1-alpha-D-[(1->4)-alpha-D-Glucosyl](n-1)-alpha-D-glucopyranoside + H2O <=> alpha,alpha-Trehalose + Maltodextrin (R11256, EC 3.2.1.141). Catalysed by maltooligosyltrehalose trehalohydrolase: treZ (F1D05_24175).

[Ornithine-ammonia cycle (module M00978, partly present)]
(1) Ammonia <=> L-Glutamine. ATP + L-Glutamate + Ammonia <=> ADP + Orthophosphate + L-Glutamine (R00253, EC 6.3.1.2). Catalysed by glutamine synthetase: F1D05_26395, glnA (F1D05_33270), glnA (F1D05_33770).
(2) L-Glutamine <=> Carbamoyl phosphate. 2 ATP + L-Glutamine + HCO3- + H2O <=> 2 ADP + Orthophosphate + L-Glutamate + Carbamoyl phosphate (R00575, EC 6.3.5.5). Catalysed by carbamoyl-phosphate synthase small subunit: carA (F1D05_00695).
(3) Carbamoyl phosphate <=> L-Citrulline. Carbamoyl phosphate + L-Ornithine <=> Orthophosphate + L-Citrulline (R01398, EC 2.1.3.3). Catalysed by ornithine carbamoyltransferase: argF (F1D05_08255), F1D05_30905.
(4) L-Citrulline <=> N-(L-Arginino)succinate. ATP + L-Citrulline + L-Aspartate <=> AMP + Diphosphate + N-(L-Arginino)succinate (R01954, EC 6.3.4.5). Catalysed by argininosuccinate synthase: argG (F1D05_21745).
(5) N-(L-Arginino)succinate <=> L-Arginine. Reaction R01086. No gene is listed for this step.
(6) L-Arginine <=> CO2 + Ammonia. L-Arginine + 2 H2O <=> L-Ornithine + CO2 + 2 Ammonia (R13308, EC 3.5.3.27). Catalysed by arginine dihydrolase: F1D05_19310.

[Pantothenate biosynthesis, valine/L-aspartate => pantothenate (module M00119, partly present)]
(1) L-Valine <=> 3-Methyl-2-oxobutanoic acid. Reaction R01214 (F1D05_06745, F1D05_09385), as in step 5 of module M00019.
(2) 3-Methyl-2-oxobutanoic acid <=> 2-Dehydropantoate. 5,10-Methylenetetrahydrofolate + 3-Methyl-2-oxobutanoic acid + H2O <=> Tetrahydrofolate + 2-Dehydropantoate (R01226, EC 2.1.2.11). Catalysed by 3-methyl-2-oxobutanoate hydroxymethyltransferase: panB (F1D05_33210).
(3) 2-Dehydropantoate <=> (R)-Pantoate. (R)-Pantoate + NADP+ <=> 2-Dehydropantoate + NADPH + H+ (R02472, EC 1.1.1.169). Catalysed by 2-dehydropantoate 2-reductase: F1D05_08535, F1D05_29190.
(4) New starting compound: L-Aspartate <=> beta-Alanine. Reaction R00489. No gene is listed for this step.
(5) (R)-Pantoate + beta-Alanine <=> Pantothenate. ATP + (R)-Pantoate + beta-Alanine <=> AMP + Diphosphate + Pantothenate (R02473, EC 6.3.2.1). Catalysed by pantoate--beta-alanine ligase: F1D05_17015.

[Phenylalanine biosynthesis, chorismate => phenylpyruvate => phenylalanine (module M00024, partly present)]
(1) Chorismate <=> Prephenate (R01715, EC 5.4.99.5). Catalysed by chorismate mutase: aroH (F1D05_03140).
